One subsystem of Latilactobacillus_curvatus_ELA214117_testmultiplegenomes (TheMEMOLab/SalmonMicrobialGenomeAtlas_SMGA), a genome-scale metabolic model of Latilactobacillus curvatus: 5 reactions and 7 genes.

1. Galactokinase
   ATP + D-Galactose → ADP + D-galactopyranose 1-phosphate + proton  (cytosol)
   Genes: Latilactobacillus_curvatus_ELA214117__testmultiplegenomes.RAST.CDS.1916

2. Galactose-1-Phosphate Uridylyltransferase, EC 2.7.7.10, 2.7.7.64
   D-galactopyranose 1-phosphate + proton + UTP ⇌ Diphosphate + UDP-D-galactose(2-)  (cytosol)
   Genes: Latilactobacillus_curvatus_ELA214117__testmultiplegenomes.RAST.CDS.1914

3. UDPglucose 4-Epimerase, EC 5.1.3.2
   UDPglucose ⇌ UDP-D-galactose(2-)  (cytosol)
   Genes: Latilactobacillus_curvatus_ELA214117__testmultiplegenomes.RAST.CDS.1693 or Latilactobacillus_curvatus_ELA214117__testmultiplegenomes.RAST.CDS.1488 or Latilactobacillus_curvatus_ELA214117__testmultiplegenomes.RAST.CDS.20 or Latilactobacillus_curvatus_ELA214117__testmultiplegenomes.RAST.CDS.1915

4. UDPglucose-Hexose-1-Phosphate Uridylyltransferase, EC 2.7.7.12
   D-galactopyranose 1-phosphate + UDPglucose ⇌ D-Glucose 1-phosphate + UDP-D-galactose(2-)  (cytosol)
   Genes: Latilactobacillus_curvatus_ELA214117__testmultiplegenomes.RAST.CDS.1914

5. UTP-Glucose-1-Phosphate Uridylyltransferase
   D-Glucose 1-phosphate + proton + UTP ⇌ Diphosphate + UDPglucose  (cytosol)
   Genes: Latilactobacillus_curvatus_ELA214117__testmultiplegenomes.RAST.CDS.1704

Subsystem: Galactose metabolism